Fatty Acid Degradation in Neisseria elongata
Subsystem of 495.31 (emmamglass/PATHGENN), a genome-scale metabolic model of Neisseria elongata. It holds 4 reactions and 8 genes.
The model file names no subsystems; reactions are grouped by the subsystem or pathway that their identifiers have in BiGG, VMH, KEGG or MetaCyc, so a group may be only a fragment of its pathway.
Identifiers like reh:H16_B1699 are KEGG genes, often of other species, which seem to stand in for this genome's matching genes.

1. primary_alcohol:NAD+ oxidoreductase, EC 1.1.1.1, 1.1.1.71
   1-Alcohol + NAD ⇌ NADH + H+ + RCHO  (cytosol)
   Genes: reh:H16_B1699 or nel:NELON_09690 or std:SPPN_10495

2. Aldehyde:NAD+ oxidoreductase, EC 1.2.1.3, 1.2.1.5
   RCHO + H2O + NAD ⇌ Fatty acid + NADH + 2 H+  (cytosol)
   Genes: sld:T261_0279 or nmj:NM96_00780 or nel:NELON_09695

3. Butanoyl-CoA:oxygen 2-oxidoreductase, EC 1.3.3.6, 1.3.8.1, 1.3.99.-
   Butyryl-CoA + FAD ⇌ Crotonyl-CoA + FADH2  (cytosol)
   Genes: fnu:FN1424

4. Probable Enoyl-Coa Hydratase/Isomerase, EC 4.2.1.-, 4.2.1.17, 4.2.1.55
   Crotonyl-CoA + H2O ⇌ (S)-3-Hydroxybutyryl-CoA  (cytosol)
   Genes: dex:HWD60_13890